EMBL GEMs Actinomyces timonensis DSM 23838 7400942: Reactions with no subsystem
Organism: Actinomyces timonensis DSM 23838 7400942
12 reactions and 8 genes.

1. 3 hydroxyacyl CoA dehydratase  3 hydroxydodecanoyl CoA
   (S)-3-Hydroxydodecanoyl-CoA ⇌ H2O + Trans Dodec 2 enoyl CoA  (cytosol)
   Genes: WP_017178647.1

2. NAD(P)H-flavin oxidoreductase, EC 1.5.1.39
   Reduced FMN + Nicotinamide adenine dinucleotide phosphate → FMN + H+ + Nicotinamide adenine dinucleotide phosphate - reduced  (cytosol)
   Genes: WP_017179176.1

3. Acetohydroxy acid isomeroreductase, EC 1.1.1.86
   (S)-2-Acetolactate + H+ + Nicotinamide adenine dinucleotide phosphate - reduced → (R)-2,3-Dihydroxy-3-methylbutanoate + Nicotinamide adenine dinucleotide phosphate  (cytosol)
   Genes: WP_017178100.1

4. 3-ketoacyl-CoA thiolase, EC 2.3.1.9
   3-Oxodecanoyl-CoA + Coenzyme A → Acetyl-CoA + Octanoyl-CoA (n-C8:0CoA)  (cytosol)

5. Hydroxymethylglutaryl CoA synthase (ir), EC 2.3.3.10
   Acetoacetyl-CoA + Acetyl-CoA + H2O → Coenzyme A + H+ + Hydroxymethylglutaryl CoA  (cytosol)
   Genes: WP_017178648.1

6. Nicotinate phosphoribosyltransferase
   Nicotinate D-ribonucleotide + Diphosphate ⇌ H+ + Nicotinate + 5-Phospho-alpha-D-ribose 1-diphosphate  (cytosol)
   Genes: WP_017178212.1

7. Phosphoglycerate kinase
   3-Phospho-D-glyceroyl phosphate + ADP ⇌ 3-Phospho-D-glycerate + ATP  (cytosol)
   Genes: WP_017178558.1

8. Phosphoglycerate mutase, EC 5.4.2.12
   3-Phospho-D-glycerate ⇌ D-Glycerate 2-phosphate  (cytosol)
   Genes: WP_017178350.1

9. SCYSSL
   2 Reduced glutathione + S-Sulfo-L-cysteine ⇌ L-Cysteine + Oxidized glutathione + H+ + Sulfite  (cytosol)

10. O succinylhomoserine lyase  L cysteine
   L-Cysteine + O-Succinyl-L-homoserine → H+ + Succinate + L Cystathionine  (cytosol)
   Genes: WP_017177751.1

11. Cystathionine g lyase
   H2O + L Cystathionine → 2-Oxobutanoate + L-Cysteine + Ammonium  (cytosol)

12. Biomass reaction
   0.000215957 10-Formyltetrahydrofolate + 0.497466 L-Alanine + 0.000215957 S-Adenosyl-L-methionine + 0.286451 L-Arginine + 0.233442 L-Asparagine + 0.233442 L-Aspartate + 52.4155 ATP + 0.00504062 Calcium + 0.00504062 Chloride + 0.000557809 Coenzyme A + 9.68419e-05 Co2+ + 0.129292 CTP + 0.000686609 Cu2+ + 0.0886878 L-Cysteine + 0.0253397 DATP + 0.0261638 DCTP + 0.0261638 DGTP + 0.0253397 DTTP + 0.000215957 Flavin adenine dinucleotide oxidized + 0.00650293 Fe2+ + 0.00756142 Fe3+ + 0.254849 L-Glutamine + 0.254849 L-Glutamate + 0.59329 Glycine + 0.208303 GTP + 47.0666 H2O + 0.0917461 L-Histidine + 0.281354 L-Isoleucine + 0.189029 Potassium + 0.436303 L-Leucine + 0.332324 L-Lysine + 0.148832 L-Methionine + 0.00840103 Magnesium + 0.000215957 5,10-Methylenetetrahydrofolate + 0.000669178 Mn2+ + 9.68419e-05 Menaquinol 8 + 0.00177318 Nicotinamide adenine dinucleotide + 0.000432883 Nicotinamide adenine dinucleotide phosphate + 0.179414 L-Phenylalanine + 0.214074 L-Proline + 0.000215957 Pyridoxal 5'-phosphate + 0.000215957 Riboflavin + 0.208977 L-Serine + 0.004201 Sulfate + 0.000215957 5,6,7,8-Tetrahydrofolate + 0.000215957 Thiamine diphosphate + 0.245675 L-Threonine + 0.0550478 L-Tryptophan + 0.133541 L-Tyrosine + 0.0968419 Undecaprenyl-diphospho-N-acetylmuramoyl-(N-acetylglucosamine)-L-ala-D-glu-meso-2,6-diaminopimeloyl-D-ala-D-ala + 0.139553 UTP + 0.409798 L-Valine + 0.000330231 Zinc → 52.2462 ADP + 52.2462 H+ + 52.242 Phosphate + 0.749462 Diphosphate  (cytosol)

Genes: WP_017178647.1, WP_017179176.1, WP_017178648.1, WP_017178100.1, WP_017178212.1, WP_017178558.1, WP_017178350.1, WP_017177751.1